A KEGG organism pathway
Organism: Weissella viridescens (Prokaryotes > Bacteria > Bacilli > Weissella)
The steps and any description are KEGG's general ones. This genome's genes are matched to them by orthology.

Reaction sequence 1
Step 1: Glycerone phosphate <=> D-Glyceraldehyde 3-phosphate. D-Glyceraldehyde 3-phosphate <=> Glycerone phosphate (R01015, EC 5.3.1.1). Catalysed by triosephosphate isomerase (TIM): IE337_06420.
Step 2: D-Glyceraldehyde 3-phosphate <=> 3-Phospho-D-glyceroyl phosphate. D-Glyceraldehyde 3-phosphate + Orthophosphate + NAD+ <=> 3-Phospho-D-glyceroyl phosphate + NADH + H+ (R01061, EC 1.2.1.12). Catalysed by glyceraldehyde 3-phosphate dehydrogenase (phosphorylating): gap (IE337_06125).
Step 3: 3-Phospho-D-glyceroyl phosphate <=> 3-Phospho-D-glycerate. ATP + 3-Phospho-D-glycerate <=> ADP + 3-Phospho-D-glyceroyl phosphate (R01512, EC 2.7.2.3). Catalysed by phosphoglycerate kinase: IE337_06120.
Step 4: 3-Phospho-D-glycerate <=> 2-Phospho-D-glycerate. 2-Phospho-D-glycerate <=> 3-Phospho-D-glycerate (R01518, EC 5.4.2.11). Catalysed by 2,3-bisphosphoglycerate-dependent phosphoglycerate mutase: IE337_05930, gpmA (IE337_06955).
Step 5: 2-Phospho-D-glycerate <=> Phosphoenolpyruvate. 2-Phospho-D-glycerate <=> Phosphoenolpyruvate + H2O (R00658, EC 4.2.1.11). Catalysed by enolase 1/2/3: eno (IE337_06415).
Step 6: Phosphoenolpyruvate => Pyruvate. ATP + Pyruvate <=> ADP + Phosphoenolpyruvate (R00200, EC 2.7.1.40). Catalysed by pyruvate kinase: pyk (IE337_02750).

Reaction sequence 2
Step 1: beta-D-Glucose 6-phosphate => D-Glucono-1,5-lactone 6-phosphate. beta-D-Glucose 6-phosphate + NADP+ <=> D-Glucono-1,5-lactone 6-phosphate + NADPH + H+ (R02736, EC 1.1.1.363, 1.1.1.49). Catalysed by glucose-6-phosphate 1-dehydrogenase: IE337_07240. Alternatively: beta-D-Glucose 6-phosphate + NAD+ <=> D-Glucono-1,5-lactone 6-phosphate + NADH + H+ (R10907, EC 1.1.1.363). Catalysed by glucose-6-phosphate 1-dehydrogenase: IE337_07240.
Step 2: D-Glucono-1,5-lactone 6-phosphate => 6-Phospho-D-gluconate. D-Glucono-1,5-lactone 6-phosphate + H2O <=> 6-Phospho-D-gluconate (R02035, EC 3.1.1.31). Catalysed by 6-phosphogluconolactonase: IE337_03275, IE337_07040.
Step 3: 6-Phospho-D-gluconate => D-Ribulose 5-phosphate. 6-Phospho-D-gluconate + NADP+ <=> D-Ribulose 5-phosphate + CO2 + NADPH + H+ (R01528, EC 1.1.1.44). Catalysed by 6-phosphogluconate dehydrogenase: gnd (IE337_07515). Alternatively: 6-Phospho-D-gluconate + NAD+ <=> D-Ribulose 5-phosphate + CO2 + NADH + H+ (R10221, EC 1.1.1.343). Catalysed by 6-phosphogluconate dehydrogenase: gnd.

Reaction sequence 3
Step 1: Acetyl-CoA <=> Acetyl phosphate. Acetyl-CoA + Orthophosphate <=> CoA + Acetyl phosphate (R00230, EC 2.3.1.8). Catalysed by phosphate acetyltransferase: pta (IE337_06380).
Step 2: Acetyl phosphate <=> Acetate. ATP + Acetate <=> ADP + Acetyl phosphate (R00315, EC 2.7.2.1). Catalysed by acetate kinase: IE337_05100.

Reaction sequence 4 (genes listed for only part of it)
Step 1: alpha-D-Glucose => alpha-D-Glucose 6-phosphate. ATP + alpha-D-Glucose <=> ADP + alpha-D-Glucose 6-phosphate (R01786, EC 2.7.1.2). Catalysed by glucokinase: IE337_01565.
Step 2: alpha-D-Glucose 6-phosphate <=> D-Fructose 6-phosphate (R13199, EC 5.3.1.9). Catalysed by glucose-6-phosphate isomerase: IE337_06545.
Step 3: D-Fructose 6-phosphate => D-Fructose 1,6-bisphosphate. Reaction R00756 or R05805. No gene is listed for this step.
Step 4: D-Fructose 1,6-bisphosphate <=> Glycerone phosphate + D-Glyceraldehyde 3-phosphate (R01068, EC 4.1.2.13). Catalysed by fructose-bisphosphate aldolase, class II: fba (IE337_04465).
Step 5: Glycerone phosphate <=> D-Glyceraldehyde 3-phosphate. Reaction R01015 (IE337_06420), as in step 1 of reaction sequence 1.
Step 6: D-Glyceraldehyde 3-phosphate <=> 3-Phospho-D-glyceroyl phosphate. Reaction R01061 (gap), as in step 2 of reaction sequence 1.
Step 7: 3-Phospho-D-glyceroyl phosphate <=> 3-Phospho-D-glycerate. Reaction R01512 (IE337_06120), as in step 3 of reaction sequence 1.
Step 8: 3-Phospho-D-glycerate <=> 2-Phospho-D-glycerate. Reaction R01518 (IE337_05930, gpmA), as in step 4 of reaction sequence 1.
Step 9: 2-Phospho-D-glycerate <=> Phosphoenolpyruvate. Reaction R00658 (eno), as in step 5 of reaction sequence 1.
Step 10: Phosphoenolpyruvate => Pyruvate. Reaction R00200 (pyk), as in step 6 of reaction sequence 1.

Reaction sequence 5 (genes listed for only part of it)
Step 1: beta-D-Glucose 6-phosphate => D-Glucono-1,5-lactone 6-phosphate. Reaction R02736 (IE337_07240), as in step 1 of reaction sequence 2. Alternatively: Reaction R10907 (IE337_07240), as in step 1 of reaction sequence 2.
Step 2: D-Glucono-1,5-lactone 6-phosphate => 6-Phospho-D-gluconate. Reaction R02035 (IE337_03275, IE337_07040), as in step 2 of reaction sequence 2.
Step 3: 6-Phospho-D-gluconate => D-Ribulose 5-phosphate. Reaction R01528 (gnd), as in step 3 of reaction sequence 2. Alternatively: Reaction R10221 (gnd), as in step 3 of reaction sequence 2.
Step 4: D-Ribulose 5-phosphate <=> D-Xylulose 5-phosphate (R01529, EC 5.1.3.1). Catalysed by ribulose-phosphate 3-epimerase: IE337_02930.
Step 5: From the product of step 3: D-Ribulose 5-phosphate <=> D-Ribose 5-phosphate. D-Ribose 5-phosphate <=> D-Ribulose 5-phosphate (R01056, EC 5.3.1.6). Catalysed by ribose 5-phosphate isomerase A: rpiA (IE337_04385), rpiA (IE337_07250).
Step 6: D-Ribose 5-phosphate + D-Xylulose 5-phosphate <=> Sedoheptulose 7-phosphate + D-Glyceraldehyde 3-phosphate. Reaction R01641. No gene is listed for this step.
Step 7: Sedoheptulose 7-phosphate + D-Glyceraldehyde 3-phosphate <=> D-Erythrose 4-phosphate + D-Fructose 6-phosphate. Reaction R08575. No gene is listed for this step.
Step 8: D-Erythrose 4-phosphate + D-Xylulose 5-phosphate <=> D-Fructose 6-phosphate + D-Glyceraldehyde 3-phosphate. Reaction R01067. No gene is listed for this step.
Step 9: D-Fructose 6-phosphate <=> alpha-D-Glucose 6-phosphate. Reaction R13199 (IE337_06545), as in step 2 of reaction sequence 4.
Step 10: alpha-D-Glucose 6-phosphate <=> beta-D-Glucose 6-phosphate (R02739, EC 5.3.1.9). Catalysed by glucose-6-phosphate isomerase: IE337_06545.

Further reactions
Acetyl-CoA => Malonyl-CoA. ATP + Acetyl-CoA + HCO3- <=> ADP + Orthophosphate + Malonyl-CoA (R00742, EC 6.4.1.2). Catalysed by acetyl-CoA carboxylase, biotin carboxylase subunit: IE337_03130; acetyl-CoA carboxylase carboxyl transferase subunit alpha: IE337_03140; acetyl-CoA carboxylase carboxyl transferase subunit beta: IE337_03135; acetyl-CoA carboxylase biotin carboxyl carrier protein: accB (IE337_03120).
Acetoacetyl-CoA <=> Acetyl-CoA. 2 Acetyl-CoA <=> CoA + Acetoacetyl-CoA (R00238, EC 2.3.1.9). Catalysed by acetyl-CoA C-acetyltransferase: IE337_04895.
D-Erythrose 4-phosphate + Glycerone phosphate => Sedoheptulose 1,7-bisphosphate. Sedoheptulose 1,7-bisphosphate <=> Glycerone phosphate + D-Erythrose 4-phosphate (R01829, EC 4.1.2.13). Catalysed by fructose-bisphosphate aldolase, class II: fba.
Pyruvate => Oxaloacetate. ATP + Pyruvate + HCO3- <=> ADP + Orthophosphate + Oxaloacetate (R00344, EC 6.4.1.1). Catalysed by pyruvate carboxylase: IE337_05090.
Hydrogen peroxide => Oxygen. 2 Hydrogen peroxide <=> Oxygen + 2 H2O (R00009, EC 1.11.1.6). Catalysed by catalase: IE337_07405.
Glycine => L-Serine. 5,10-Methylenetetrahydrofolate + Glycine + H2O <=> Tetrahydrofolate + L-Serine (R00945, EC 2.1.2.1). Catalysed by glycine hydroxymethyltransferase: IE337_00660.
(S)-Malate <=> Pyruvate. (S)-Malate + NAD+ <=> Pyruvate + CO2 + NADH + H+ (R00214, EC 1.1.1.38). Catalysed by malate dehydrogenase (oxaloacetate-decarboxylating): IE337_04975.
Formate + Tetrahydrofolate => 10-Formyltetrahydrofolate. Tetrahydrofolate + Formate + ATP <=> ADP + Orthophosphate + 10-Formyltetrahydrofolate (R00943, EC 6.3.4.3). Catalysed by formate--tetrahydrofolate ligase: IE337_04030.
10-Formyltetrahydrofolate => 5,10-Methenyltetrahydrofolate. 5,10-Methenyltetrahydrofolate + H2O <=> 10-Formyltetrahydrofolate + H+ (R01655, EC 3.5.4.9). Catalysed by methylenetetrahydrofolate dehydrogenase (NADP+) / methenyltetrahydrofolate cyclohydrolase: IE337_02395.
5,10-Methenyltetrahydrofolate => 5,10-Methylenetetrahydrofolate. 5,10-Methylenetetrahydrofolate + NADP+ <=> 5,10-Methenyltetrahydrofolate + NADPH (R01220, EC 1.5.1.5). Catalysed by methylenetetrahydrofolate dehydrogenase (NADP+) / methenyltetrahydrofolate cyclohydrolase: IE337_02395.
5,10-Methylenetetrahydrofolate => 5-Methyltetrahydrofolate. 5-Methyltetrahydrofolate + NAD+ <=> 5,10-Methylenetetrahydrofolate + NADH + H+ (R07168, EC 1.5.1.54). Catalysed by methylenetetrahydrofolate reductase (NADH): IE337_04805.
D-Ribose 5-phosphate <=> 5-Phospho-alpha-D-ribose 1-diphosphate. ATP + D-Ribose 5-phosphate <=> AMP + 5-Phospho-alpha-D-ribose 1-diphosphate (R01049, EC 2.7.6.1). Catalysed by ribose-phosphate pyrophosphokinase: IE337_05650, IE337_07220.
(S)-3-Hydroxybutanoyl-CoA <=> Acetoacetyl-CoA. (S)-3-Hydroxybutanoyl-CoA + NADP+ <=> Acetoacetyl-CoA + NADPH + H+ (R01976, EC 1.1.1.157). Catalysed by 3-hydroxybutyryl-CoA dehydrogenase: IE337_00175, IE337_01900.
alpha-D-Glucose 6-phosphate <=> beta-D-Fructose 6-phosphate (R02740, EC 5.3.1.9). Catalysed by glucose-6-phosphate isomerase: IE337_06545.
D-Gluconic acid => 6-Phospho-D-gluconate. ATP + D-Gluconic acid <=> ADP + 6-Phospho-D-gluconate (R01737, EC 2.7.1.12). Catalysed by gluconokinase: gntK (IE337_05545).
Links beta-D-Glucose and D-Glucono-1,5-lactone. beta-D-Glucose + NAD+ <=> D-Glucono-1,5-lactone + NADH + H+ (R01520, EC 1.1.1.47). Catalysed by glucose 1-dehydrogenase: IE337_01945.
Links beta-D-Glucose and D-Glucono-1,5-lactone. beta-D-Glucose + NADP+ <=> D-Glucono-1,5-lactone + NADPH + H+ (R01521, EC 1.1.1.47). Catalysed by glucose 1-dehydrogenase: IE337_01945.

Name of this pathway: Carbon metabolism - Weissella viridescens
KEGG pathway wvr01200
Class: Pathway map

Carbon metabolism is the most basic aspect of life. This map presents an overall view of central carbon metabolism, where the number of carbons is shown for each compound denoted by a circle, excluding a cofactor (CoA, CoM, THF, or THMPT) that is replaced by an asterisk. The map contains carbon utilization pathways of glycolysis (map00010), pentose phosphate pathway (map00030), and citrate cycle (map00020), and six known carbon fixation pathways (map00710 and map00720) as well as some pathways of methane metabolism (map00680). The six carbon fixation pathways are: (1) reductive pentose phosphate cycle (Calvin cycle) in plants and cyanobacteria that perform oxygenic photosynthesis, (2) reductive citrate cycle in photosynthetic green sulfur bacteria and some chemolithoautotrophs, (3) 3-hydroxypropionate bi-cycle in photosynthetic green nonsulfur bacteria, two variants of 4-hydroxybutyrate pathways in Crenarchaeota called (4) hydroxypropionate-hydroxybutyrate cycle and (5) dicarboxylate-hydroxybutyrate cycle, and (6) reductive acetyl-CoA pathway in methanogenic bacteria.

Modules complete in this genome
Glycolysis, core module involving three-carbon compounds (M00002)
PRPP biosynthesis, ribose-5P => PRPP (M00005)
Pentose phosphate pathway, oxidative phase, glucose-6P => ribulose-5P (M00006)
Phosphate acetyltransferase-acetate kinase pathway, acetyl-CoA => acetate (M00579)
